One subsystem of AGORA2 Escherichia coli DEC4E, a genome-scale metabolic model of Escherichia coli DEC4E, version 2.01: 5 reactions and 9 genes.

1. Propanoate:CoA ligase (AMP-forming) irreversible
   ATP + H+ + Propionate => Propinol adenylate + Diphosphate  (cytosol)
   Genes: BC73_RS02230 or WP_000078217.1

2. Propinol Adenylate:Coa Ligase (AMP-Forming) Ec:6.2.1.17 Ec:6.2.1.1
   Propinol adenylate + CoA <=> AMP + H+ + Propanoyl-CoA  (cytosol)
   Genes: BC73_RS02230 or WP_000078217.1

3. ATP:(R)-Glycerate 3-Phosphotransferase Ec:2.7.1.31
   ATP + D-glycerate => 3-Phospho-D-glycerate + ADP + H+  (cytosol)
   Genes: (WP_000706350.1 or BC73_RS21235 or WP_001301934.1) or (BC73_RS09800 or BC73_RS14325 or WP_001302086.1)

4. Isocitrate:NADP+ Oxidoreductase (Decarboxylating) Ec:1.1.1.42
   Isocitrate + NADP+ <=> oxalatosuccinate(3-) + H+ + NADPH  (cytosol)
   Genes: BC73_RS16805

5. Oxalosuccinate:NADP+ Oxidoreductase (Decarboxylating) Ec:1.1.1.42
   oxalatosuccinate(3-) + H+ => 2-Oxoglutarate + CO2  (cytosol)
   Genes: BC73_RS16805

Genes: BC73_RS16805, BC73_RS02230, WP_000078217.1, WP_000706350.1, BC73_RS21235, WP_001301934.1, BC73_RS09800, BC73_RS14325, WP_001302086.1

Subsystem: Unassigned